Pathway: Metabolic pathways - Streptomyces bathyalis (part 6 of 8)
KEGG pathway sbat01100
Organism: Streptomyces bathyalis (Prokaryotes > Bacteria > Actinomycetota > Streptomyces)
Derived from the reference map by orthology, which does not show that the pathway is active here.

## Further reactions
Butanoyl-CoA <=> Crotonoyl-CoA. Butanoyl-CoA + NADP+ <=> Crotonoyl-CoA + NADPH + H+ (R09738, EC 1.3.1.86). Catalysed by crotonyl-CoA reductase: ccrA (G4Z16_04710).
3-Oxopropanoate <=> beta-Alanine. beta-Alanine + 2-Oxoglutarate <=> 3-Oxopropanoate + L-Glutamate (R00908, EC 2.6.1.19, 2.6.1.55). Catalysed by 4-aminobutyrate aminotransferase: G4Z16_04945; 4-aminobutyrate aminotransferase / (S)-3-amino-2-methylpropionate transaminase / 5-aminovalerate transaminase: gabT; taurine---2-oxoglutarate transaminase: G4Z16_17605.
Propanoyl-CoA <=> Propanoyl phosphate. Propanoyl-CoA + Orthophosphate <=> Propanoyl phosphate + CoA (R00921, EC 2.3.1.8). Catalysed by phosphate acetyltransferase: pta.
Methylmalonate <=> (R)-Methylmalonyl-CoA. Methylmalonate + CoA + ATP <=> (R)-Methylmalonyl-CoA + AMP + Diphosphate (R03383, EC 6.2.1.-). Catalysed by malonyl-CoA/methylmalonyl-CoA synthetase: G4Z16_00430, G4Z16_27250.
Propanoyl-CoA <=> 2-Methylacetoacetyl-CoA. Propanoyl-CoA + Acetyl-CoA <=> CoA + 2-Methylacetoacetyl-CoA (R00927, EC 2.3.1.16). Catalysed by acetyl-CoA acyltransferase: G4Z16_05915, G4Z16_25435.
Propanoyl-CoA <=> Enzyme N6-(S-propyldihydrolipoyl)lysine. Propanoyl-CoA + Enzyme N6-(dihydrolipoyl)lysine <=> CoA + Enzyme N6-(S-propyldihydrolipoyl)lysine (R10998, EC 2.3.1.168). Catalysed by 2-oxoisovalerate dehydrogenase E2 component (dihydrolipoyl transacylase): G4Z16_16565, G4Z16_16660.
2-Chloro-3-oxoadipate <=> 2,5-Dichloro-4-oxohex-2-enedioate. 2,5-Dichloro-4-oxohex-2-enedioate + 2 NADH + 2 H+ <=> 2-Chloro-3-oxoadipate + Hydrochloric acid + 2 NAD+ (R06848, EC 1.3.1.32). Catalysed by maleylacetate reductase: G4Z16_31350.
L-Glutamate <=> L-Glutamine. L-Glutamine + H2O <=> L-Glutamate + Ammonia (R00256, EC 3.5.1.2, 6.3.5.5). Catalysed by carbamoyl-phosphate synthase large subunit: carB; carbamoyl-phosphate synthase small subunit: carA; phosphoribosylformylglycinamidine synthase subunit PurQ / glutaminase: purQ.
L-Glutamate <=> D-Glutamate (R00260, EC 5.1.1.3). Catalysed by glutamate racemase: G4Z16_30410.
2-Oxoglutarate <=> L-Glutamate. 2 L-Glutamate + NADP+ <=> L-Glutamine + 2-Oxoglutarate + NADPH + H+ (R00114, EC 1.4.1.13). Catalysed by glutamate synthase (NADPH) large chain: gltB; glutamate synthase (NADPH) small chain: G4Z16_26625.
L-Glutamate <=> (S)-1-Pyrroline-5-carboxylate. (S)-1-Pyrroline-5-carboxylate + NAD+ + 2 H2O <=> L-Glutamate + NADH + H+ (R00707, EC 1.2.1.88). Catalysed by 1-pyrroline-5-carboxylate dehydrogenase: pruA.
2-Oxoglutarate <=> L-Glutamate. L-Glutamate + NAD+ + H2O <=> 2-Oxoglutarate + Ammonia + NADH + H+ (R00243, EC 1.4.1.2, 1.4.1.3). Catalysed by glutamate dehydrogenase (NAD(P)+): G4Z16_04115; glutamate dehydrogenase: G4Z16_21670.
Glycine + 2-Oxoglutarate <=> Glyoxylate + L-Glutamate. Glycine + H2O + Oxygen <=> Glyoxylate + Ammonia + Hydrogen peroxide (R00366, EC 1.4.3.3). Catalysed by D-amino-acid oxidase: G4Z16_03600.
Glyoxylate <=> 2-Hydroxy-3-oxopropanoate. 2 Glyoxylate <=> 2-Hydroxy-3-oxopropanoate + CO2 (R00013, EC 4.1.1.47). Catalysed by tartronate-semialdehyde synthase: gcl (G4Z16_05280).
(4R)-4-Hydroxy-2-oxoglutarate <=> L-erythro-4-Hydroxyglutamate. L-erythro-4-Hydroxyglutamate + 2-Oxoglutarate <=> (4R)-4-Hydroxy-2-oxoglutarate + L-Glutamate (R05052, EC 2.6.1.1). Catalysed by aspartate aminotransferase: G4Z16_12270, G4Z16_23080.
L-erythro-4-Hydroxyglutamate <=> L-1-Pyrroline-3-hydroxy-5-carboxylate. L-1-Pyrroline-3-hydroxy-5-carboxylate + NAD+ + 2 H2O <=> L-erythro-4-Hydroxyglutamate + NADH + H+ (R04444, EC 1.2.1.88). Catalysed by 1-pyrroline-5-carboxylate dehydrogenase: pruA.
L-erythro-4-Hydroxyglutamate <=> L-1-Pyrroline-3-hydroxy-5-carboxylate. L-1-Pyrroline-3-hydroxy-5-carboxylate + NADP+ + 2 H2O <=> L-erythro-4-Hydroxyglutamate + NADPH + H+ (R04445, EC 1.2.1.88). Catalysed by 1-pyrroline-5-carboxylate dehydrogenase: pruA.
L-erythro-4-Hydroxyglutamate <=> L-4-Hydroxyglutamate semialdehyde. L-erythro-4-Hydroxyglutamate + NADH + H+ <=> L-4-Hydroxyglutamate semialdehyde + NAD+ + H2O (R05051, EC 1.2.1.88). Catalysed by 1-pyrroline-5-carboxylate dehydrogenase: pruA.
Glyoxylate <=> Glycolate. Glycolate + Acceptor <=> Glyoxylate + Reduced acceptor (R00476, EC 1.1.99.14). Catalysed by glycolate dehydrogenase FAD-linked subunit: G4Z16_22045, G4Z16_29680; glycolate dehydrogenase FAD-binding subunit: G4Z16_29685; glycolate dehydrogenase iron-sulfur subunit: G4Z16_29690.
L-Serine + Glyoxylate <=> Glycine + Hydroxypyruvate. L-Serine + Pyruvate <=> Hydroxypyruvate + L-Alanine (R00585, EC 2.6.1.51). Catalysed by alanine-glyoxylate transaminase / serine-glyoxylate transaminase / serine-pyruvate transaminase: G4Z16_29585.
Hydroxypyruvate <=> 2-Hydroxy-3-oxopropanoate (R01394, EC 5.3.1.22). Catalysed by hydroxypyruvate isomerase: G4Z16_05270.
Glycine <=> L-Threonine. L-Threonine <=> Glycine + Acetaldehyde (R00751, EC 4.1.2.48). Catalysed by threonine aldolase: G4Z16_30175.
(S)-Lactate <=> Acetate. (S)-Lactate + Oxygen <=> Acetate + CO2 + H2O (R00319, EC 1.13.12.4). Catalysed by lactate 2-monooxygenase: G4Z16_24965.
Acetate <=> Acetyl-CoA. ATP + Acetate + CoA <=> ADP + Acetyl-CoA + Orthophosphate (R00229, EC 6.2.1.13). Catalysed by acetate---CoA ligase (ADP-forming): G4Z16_04110.
Acetate <=> Acetyl adenylate. ATP + Acetate <=> Diphosphate + Acetyl adenylate (R00316, EC 6.2.1.1). Catalysed by acetyl-CoA synthetase: G4Z16_05290, acs, G4Z16_25425.
Acetyl adenylate <=> Acetyl-CoA. Acetyl adenylate + CoA <=> AMP + Acetyl-CoA (R00236, EC 6.2.1.1). Catalysed by acetyl-CoA synthetase: G4Z16_05290, acs, G4Z16_25425.
Acetaldehyde <=> Acetate. Acetaldehyde + NAD+ + H2O <=> Acetate + NADH + H+ (R00710, EC 1.2.1.3). Catalysed by aldehyde dehydrogenase (NAD+): G4Z16_01515, G4Z16_11195, G4Z16_13570, G4Z16_27930.
Acetaldehyde <=> Acetate. Acetaldehyde + NADP+ + H2O <=> Acetate + NADPH + H+ (R00711, EC 1.2.1.-). Catalysed by aldehyde dehydrogenase: G4Z16_30380.
(S)-Lactate <=> Lactoyl-CoA. Lactoyl-CoA + Propanoate <=> (S)-Lactate + Propanoyl-CoA (R01449, EC 2.8.3.1). Catalysed by propionate CoA-transferase: G4Z16_01120.
Acetyl phosphate <=> Acetate. Acetyl phosphate + H2O <=> Acetate + Orthophosphate (R00317, EC 3.6.1.7). Catalysed by acylphosphatase: G4Z16_08005, G4Z16_26835.
Pyruvate <=> (R)-Lactate. (R)-Lactate + Acceptor <=> Pyruvate + Reduced acceptor (R00297, EC 1.1.99.6). Catalysed by D-lactate dehydrogenase: G4Z16_00280.
Pyruvate <=> L-Cysteine. L-Cysteine + H2O <=> Hydrogen sulfide + Pyruvate + Ammonia (R00782, EC 4.4.1.1, 4.4.1.13, 4.4.1.28). Catalysed by cystathionine gamma-lyase: G4Z16_15830; cysteine-S-conjugate beta-lyase: G4Z16_24300; L-cysteine desulfidase: G4Z16_30330.
L-Cystine <=> Thiocysteine. L-Cystine + H2O <=> Pyruvate + Ammonia + Thiocysteine (R02408, EC 4.4.1.1, 4.4.1.13). Catalysed by cystathionine gamma-lyase: G4Z16_15830; cysteine-S-conjugate beta-lyase: G4Z16_24300.
L-Cysteate <=> 3-Sulfopyruvate. L-Cysteate + 2-Oxoglutarate <=> 3-Sulfopyruvate + L-Glutamate (R02433, EC 2.6.1.1). Catalysed by aspartate aminotransferase: G4Z16_12270, G4Z16_23080.
D-Alanine <=> D-Alanyl-D-alanine. ATP + 2 D-Alanine <=> ADP + Orthophosphate + D-Alanyl-D-alanine (R01150, EC 6.3.2.4). Catalysed by D-alanine-D-alanine ligase: G4Z16_08090.
Pyruvate <=> Mercaptopyruvate. Mercaptopyruvate + Thioredoxin <=> Hydrogen sulfide + Pyruvate + Thioredoxin disulfide (R03105, EC 2.8.1.2). Catalysed by thiosulfate/3-mercaptopyruvate sulfurtransferase: G4Z16_06815, G4Z16_18595.
Pyruvate <=> Acetate. Pyruvate + Ubiquinone + H2O <=> Acetate + Ubiquinol + CO2 (R03145, EC 1.2.5.1). Catalysed by pyruvate dehydrogenase (quinone): G4Z16_04505.
3-Sulfinylpyruvate <=> 3-Sulfino-L-alanine. 3-Sulfino-L-alanine + 2-Oxoglutarate <=> 3-Sulfinylpyruvate + L-Glutamate (R02619, EC 2.6.1.1). Catalysed by aspartate aminotransferase: G4Z16_12270, G4Z16_23080.
L-Cysteine + [Enzyme]-cysteine <=> [Enzyme]-S-sulfanylcysteine. [Enzyme]-cysteine + L-Cysteine <=> [Enzyme]-S-sulfanylcysteine + L-Alanine (R07460, EC 2.8.1.7). Catalysed by cysteine desulfurase: G4Z16_08495, G4Z16_25885.
3-Sulfino-L-alanine <=> Hypotaurine. 3-Sulfino-L-alanine <=> Hypotaurine + CO2 (R02466, EC 4.1.1.15). Catalysed by glutamate decarboxylase: G4Z16_22930.
Taurine <=> L-Cysteate. L-Cysteate <=> Taurine + CO2 (R01682, EC 4.1.1.15). Catalysed by glutamate decarboxylase: G4Z16_22930.
Taurine <=> Sulfoacetaldehyde. Taurine + 2-Oxoglutarate <=> Sulfoacetaldehyde + L-Glutamate (R01684, EC 2.6.1.55). Catalysed by taurine---2-oxoglutarate transaminase: G4Z16_17605.
Mercaptopyruvate <=> L-Cysteine. L-Cysteine + 2-Oxoglutarate <=> Mercaptopyruvate + Glutamate (R00896, EC 2.6.1.1). Catalysed by aspartate aminotransferase: G4Z16_12270, G4Z16_23080.
Phosphoenolpyruvate <=> Pyruvate. Nucleoside triphosphate + Pyruvate <=> NDP + Phosphoenolpyruvate (R02320, EC 2.7.1.40). Catalysed by pyruvate kinase: pyk.
Phosphoenolpyruvate <=> Enolpyruvoyl-2-diphospho-5'-guanosine. Phosphoenolpyruvate + GTP <=> Enolpyruvoyl-2-diphospho-5'-guanosine + Diphosphate (R12646, EC 2.7.7.105). Catalysed by 2-phospho-L-lactate/phosphoenolpyruvate guanylyltransferase: cofC.
Enolpyruvoyl-2-diphospho-5'-guanosine <=> Dehydro coenzyme F420-0. Enolpyruvoyl-2-diphospho-5'-guanosine + 7,8-Didemethyl-8-hydroxy-5-deazariboflavin <=> GMP + Dehydro coenzyme F420-0 (R12648, EC 2.7.8.28). Catalysed by LPPG:FO 2-phospho-L-lactate transferase: G4Z16_21470.
Dehydro coenzyme F420-0 <=> Coenzyme F420-0. Coenzyme F420-0 + FMN <=> Dehydro coenzyme F420-0 + Reduced FMN (R12720, EC 1.3.8.17). Catalysed by dehydro coenzyme F420 reductase / coenzyme F420-0:L-glutamate ligase / coenzyme F420-1:gamma-L-glutamate ligase: G4Z16_21465.
Oxaloacetate <=> L-Aspartate. L-Aspartate + H2O + Oxygen <=> Oxaloacetate + Ammonia + Hydrogen peroxide (R00357, EC 1.4.3.16). Catalysed by L-aspartate oxidase: G4Z16_13400.
Glycine <=> N,N-Dimethylglycine. 2 S-Adenosyl-L-methionine + Glycine <=> 2 S-Adenosyl-L-homocysteine + N,N-Dimethylglycine (R10060, EC 2.1.1.156). Catalysed by glycine/sarcosine/dimethylglycine N-methyltransferase: G4Z16_08455.
2-Oxoglutarate <=> Succinyl-CoA. 2-Oxoglutarate + CoA + NAD+ <=> Succinyl-CoA + CO2 + NADH + H+ (R08549, EC 1.2.1.105). Catalysed by dihydrolipoyl dehydrogenase: lpdA; 2-oxoglutarate dehydrogenase E2 component (dihydrolipoamide succinyltransferase): G4Z16_23935; multifunctional 2-oxoglutarate metabolism enzyme: G4Z16_09695.
D-Glutamate <=> D-Glutamine. D-Glutamine + H2O <=> D-Glutamate + Ammonia (R01579, EC 3.5.1.2). Catalysed by phosphoribosylformylglycinamidine synthase subunit PurQ / glutaminase: purQ.
(3S)-Citramalyl-CoA <=> Itaconyl-CoA. (3S)-Citramalyl-CoA <=> Itaconyl-CoA + H2O (R02491, EC 4.2.1.56). Catalysed by itaconyl-CoA hydratase: G4Z16_30040.
(3S)-Citramalyl-CoA <=> (S)-2-Methylmalate. Succinyl-CoA + (S)-2-Methylmalate <=> Succinate + (3S)-Citramalyl-CoA (R03154, EC 2.8.3.22). Catalysed by itaconate CoA-transferase: G4Z16_28370, G4Z16_30035.
trans,trans-Farnesyl diphosphate <=> (1E,4S,5E,7R)-Germacra-1(10),5-dien-11-ol. trans,trans-Farnesyl diphosphate + H2O <=> (1E,4S,5E,7R)-Germacra-1(10),5-dien-11-ol + Diphosphate (R07647, EC 4.2.3.22). Catalysed by germacradienol/geosmin synthase: G4Z16_14665.
Succinate semialdehyde <=> 2,4-Dihydroxyhept-2-enedioate. Succinate semialdehyde + Pyruvate <=> 2,4-Dihydroxyhept-2-enedioate (R01647, EC 4.1.2.52). Catalysed by 4-hydroxy-2-oxoheptanedioate aldolase: G4Z16_01755.
2-Methylpropanoyl-CoA <=> 2-Methylprop-2-enoyl-CoA. 2-Methylpropanoyl-CoA + Acceptor <=> 2-Methylprop-2-enoyl-CoA + Reduced acceptor (R02661, EC 1.3.8.1, 1.3.8.5, 1.3.8.7). Catalysed by butyryl-CoA dehydrogenase: G4Z16_04120; acyl-CoA dehydrogenase: G4Z16_03860, G4Z16_28010, G4Z16_30045; short-chain 2-methylacyl-CoA dehydrogenase: G4Z16_22485.
2-Methylprop-2-enoyl-CoA <=> (S)-3-Hydroxyisobutyryl-CoA. 2-Methylprop-2-enoyl-CoA + H2O <=> (S)-3-Hydroxyisobutyryl-CoA (R04224, EC 4.2.1.17). Catalysed by enoyl-CoA hydratase: G4Z16_08700; 3-hydroxyacyl-CoA dehydrogenase / enoyl-CoA hydratase / 3-hydroxybutyryl-CoA epimerase: G4Z16_03660.
(S)-3-Hydroxyisobutyrate <=> (S)-Methylmalonate semialdehyde. (S)-3-Hydroxyisobutyrate + NAD+ <=> (S)-Methylmalonate semialdehyde + NADH + H+ (R05066, EC 1.1.1.31). Catalysed by 3-hydroxyisobutyrate dehydrogenase: G4Z16_24420, G4Z16_26335, G4Z16_31865.
(S)-Methylmalonate semialdehyde <=> Propanoyl-CoA. (S)-Methylmalonate semialdehyde + CoA + NAD+ <=> Propanoyl-CoA + CO2 + NADH + H+ (R00935, EC 1.2.1.27). Catalysed by malonate-semialdehyde dehydrogenase (acetylating) / methylmalonate-semialdehyde dehydrogenase: G4Z16_22735.
(S)-Methylmalonate semialdehyde <=> Methylmalonate. (S)-Methylmalonate semialdehyde + NAD+ + H2O <=> Methylmalonate + NADH + H+ (R03869, EC 1.2.1.3). Catalysed by aldehyde dehydrogenase (NAD+): G4Z16_01515, G4Z16_11195, G4Z16_13570, G4Z16_27930.
(S)-Methylmalonate semialdehyde <=> L-3-Aminoisobutanoate. L-3-Aminoisobutanoate + 2-Oxoglutarate <=> (S)-Methylmalonate semialdehyde + L-Glutamate (R04188, EC 2.6.1.22). Catalysed by 4-aminobutyrate aminotransferase / (S)-3-amino-2-methylpropionate transaminase / 5-aminovalerate transaminase: gabT.
2-Methylpropanoyl-CoA <=> [Dihydrolipoyllysine-residue (2-methylpropanoyl)transferase] S-(2-methylpropanoyl)dihydrolipoyllysine. 2-Methylpropanoyl-CoA + Enzyme N6-(dihydrolipoyl)lysine <=> CoA + [Dihydrolipoyllysine-residue (2-methylpropanoyl)transferase] S-(2-methylpropanoyl)dihydrolipoyllysine (R02662, EC 2.3.1.168). Catalysed by 2-oxoisovalerate dehydrogenase E2 component (dihydrolipoyl transacylase): G4Z16_16565, G4Z16_16660.
D-Phenylalanine <=> Phenylpyruvate. D-Phenylalanine + H2O + Quinone <=> Phenylpyruvate + Ammonia + Hydroquinone (R01374, EC 1.4.5.1). Catalysed by D-amino-acid dehydrogenase: G4Z16_17920.
Phenylpyruvate <=> 2-Hydroxyphenylacetate. Phenylpyruvate + Oxygen <=> 2-Hydroxyphenylacetate + CO2 (R01372, EC 1.13.11.27). Catalysed by 4-hydroxyphenylpyruvate dioxygenase: hppD.
2-Phenylacetamide <=> Phenylacetic acid. 2-Phenylacetamide + H2O <=> Phenylacetic acid + Ammonia (R02540, EC 3.5.1.4). Catalysed by amidase: G4Z16_02705, G4Z16_11395.
Phenylacetic acid <=> Phenylacetaldehyde. Phenylacetaldehyde + NAD+ + H2O <=> Phenylacetic acid + NADH + H+ (R02536, EC 1.2.1.39). Catalysed by phenylacetaldehyde dehydrogenase: G4Z16_01565.
Benzene-1,2,4-triol <=> 2-Maleylacetate. Benzene-1,2,4-triol + Oxygen <=> 2-Maleylacetate (R03891, EC 1.13.11.37). Catalysed by hydroxyquinol 1,2-dioxygenase: G4Z16_31345.
Benzene-1,2,4-triol <=> 3-Hydroxy-cis,cis-muconate. Benzene-1,2,4-triol + Oxygen <=> 3-Hydroxy-cis,cis-muconate (R04061, EC 1.13.11.37). Catalysed by hydroxyquinol 1,2-dioxygenase: G4Z16_31345.
2,5-Dihydroxybenzoate <=> Maleylpyruvate. 2,5-Dihydroxybenzoate + Oxygen <=> Maleylpyruvate (R02656, EC 1.13.11.4). Catalysed by gentisate 1,2-dioxygenase: G4Z16_01210.
Maleylpyruvate <=> 3-Fumarylpyruvate (R03868, EC 5.2.1.4). Catalysed by maleylpyruvate isomerase: G4Z16_26915.
L-Phenylalanine <=> 2-Phenylacetamide. L-Phenylalanine + Oxygen <=> 2-Phenylacetamide + CO2 (R00698, EC 1.11.1.21). Catalysed by catalase-peroxidase: katG (G4Z16_05760).
4-Hydroxyphenylacetaldehyde <=> 4-Hydroxyphenylacetate. 4-Hydroxyphenylacetaldehyde + NAD+ + H2O <=> 4-Hydroxyphenylacetate + NADH + H+ (R02695, EC 1.2.1.39). Catalysed by phenylacetaldehyde dehydrogenase: G4Z16_01565.
4-Hydroxyphenylacetate <=> 3,4-Dihydroxyphenylacetate. 4-Hydroxyphenylacetate + Oxygen + NADH + H+ <=> 3,4-Dihydroxyphenylacetate + NAD+ + H2O (R02698, EC 1.14.14.9). Catalysed by 4-hydroxyphenylacetate 3-monooxygenase: hpaB (G4Z16_05465).
Mandelonitrile <=> Prunasin. Prunasin + H2O <=> Mandelonitrile + D-Glucose (R02558, EC 3.2.1.21). Catalysed by beta-glucosidase: G4Z16_02425, G4Z16_08310, G4Z16_30280; beta-glucosidase: G4Z16_05120, G4Z16_31515.
Prunasin <=> Amygdalin. Prunasin + D-Glucose <=> Amygdalin + H2O (R02985, EC 3.2.1.21). Catalysed by beta-glucosidase: G4Z16_02425, G4Z16_08310, G4Z16_30280; beta-glucosidase: G4Z16_05120, G4Z16_31515.
Isoquercitrin <=> Rutin. Rutin + H2O <=> Isoquercitrin + beta-L-Rhamnose (R13063, EC 3.2.1.40). Catalysed by alpha-L-rhamnosidase: G4Z16_29970, G4Z16_31325, G4Z16_31490.
Quercetin <=> Isoquercitrin. Isoquercitrin + H2O <=> Quercetin + beta-D-Glucose (R13065, EC 3.2.1.21). Catalysed by beta-glucosidase: G4Z16_02425, G4Z16_08310, G4Z16_30280; beta-glucosidase: G4Z16_05120, G4Z16_31515.
Ferulate <=> Feruloyl-CoA. Ferulate + CoA + ATP <=> Feruloyl-CoA + Products of ATP breakdown (R05744, EC 6.2.1.34). Catalysed by trans-feruloyl-CoA synthase: G4Z16_25745.
4-Coumaryl alcohol <=> p-Hydroxyphenyl lignin (R04007, EC 1.11.1.21). Catalysed by catalase-peroxidase: katG.
Coniferyl alcohol <=> Guaiacyl lignin (R02596, EC 1.11.1.21). Catalysed by catalase-peroxidase: katG.
Sinapyl alcohol <=> Syringyl lignin (R03919, EC 1.11.1.21). Catalysed by catalase-peroxidase: katG.
Itaconate <=> Itaconyl-CoA. ATP + Itaconate + CoA <=> ADP + Orthophosphate + Itaconyl-CoA (R02404, EC 6.2.1.5). Catalysed by succinyl-CoA synthetase alpha subunit: sucD; succinyl-CoA synthetase beta subunit: sucC.
Itaconate <=> Itaconyl-CoA. Succinyl-CoA + Itaconate <=> Succinate + Itaconyl-CoA (R02407, EC 2.8.3.-). Catalysed by itaconate CoA-transferase: G4Z16_28370, G4Z16_30035.
2-Deoxy-5-keto-D-gluconic acid 6-phosphate <=> 2-Deoxy-5-keto-D-gluconic acid. 2-Deoxy-5-keto-D-gluconic acid + ATP <=> 2-Deoxy-5-keto-D-gluconic acid 6-phosphate + ADP (R05661, EC 2.7.1.92). Catalysed by 5-dehydro-2-deoxygluconokinase: iolC (G4Z16_22715).
D-Fructose 6-phosphate <=> D-Fructose 1,6-bisphosphate. Diphosphate + D-Fructose 6-phosphate <=> Orthophosphate + D-Fructose 1,6-bisphosphate (R00764, EC 2.7.1.90). Catalysed by ATP-dependent phosphofructokinase / diphosphate-dependent phosphofructokinase: G4Z16_08810, G4Z16_26050.
D-Ribulose 5-phosphate <=> D-Ribulose. ATP + D-Ribulose <=> ADP + D-Ribulose 5-phosphate (R01526, EC 2.7.1.16, 2.7.1.47). Catalysed by D-ribulokinase: G4Z16_03920; ribulokinase: G4Z16_26500.
GTP <=> Guanosine 3'-diphosphate 5'-triphosphate. ATP + GTP <=> AMP + Guanosine 3'-diphosphate 5'-triphosphate (R00429, EC 2.7.6.5). Catalysed by GTP diphosphokinase / guanosine-3',5'-bis(diphosphate) 3'-diphosphatase: G4Z16_07025, G4Z16_29355.
Guanosine 3'-diphosphate 5'-triphosphate <=> Guanosine 3',5'-bis(diphosphate). Guanosine 3'-diphosphate 5'-triphosphate + H2O <=> Guanosine 3',5'-bis(diphosphate) + Orthophosphate (R03409, EC 3.6.1.11, 3.6.1.40). Catalysed by exopolyphosphatase / guanosine-5'-triphosphate,3'-diphosphate pyrophosphatase: G4Z16_10990, G4Z16_13295, G4Z16_21080.
Guanosine 3',5'-bis(diphosphate) <=> GDP. Guanosine 3',5'-bis(diphosphate) + H2O <=> GDP + Diphosphate (R00336, EC 3.1.7.2). Catalysed by GTP diphosphokinase / guanosine-3',5'-bis(diphosphate) 3'-diphosphatase: G4Z16_07025, G4Z16_29355.
GDP <=> GTP. GTP + Pyruvate <=> GDP + Phosphoenolpyruvate (R00430, EC 2.7.1.40). Catalysed by pyruvate kinase: pyk.
GTP <=> 3',5'-Cyclic GMP. GTP <=> 3',5'-Cyclic GMP + Diphosphate (R00434, EC 4.6.1.1). Catalysed by adenylate cyclase: G4Z16_11110.
Guanine <=> GMP. GMP + Diphosphate <=> Guanine + 5-Phospho-alpha-D-ribose 1-diphosphate (R01229, EC 2.4.2.8). Catalysed by hypoxanthine phosphoribosyltransferase: hpt (G4Z16_13520).
Xanthine <=> Xanthosine 5'-phosphate. Xanthosine 5'-phosphate + Diphosphate <=> Xanthine + 5-Phospho-alpha-D-ribose 1-diphosphate (R02142, EC 2.4.2.8). Catalysed by hypoxanthine phosphoribosyltransferase: hpt.
Xanthosine 5'-phosphate <=> Xanthosine. Xanthosine 5'-phosphate + H2O <=> Xanthosine + Orthophosphate (R02719, EC 3.1.3.5). Catalysed by 5'-nucleotidase: G4Z16_09280, G4Z16_19855; 5'-nucleotidase: G4Z16_22265.
Xanthosine <=> Xanthine. Xanthosine + Orthophosphate <=> Xanthine + alpha-D-Ribose 1-phosphate (R02297, EC 2.4.2.1). Catalysed by purine-nucleoside phosphorylase: G4Z16_11160.
dGTP <=> dGMP. dGTP + H2O <=> dGMP + Diphosphate (R01855, EC 3.6.1.-). Catalysed by XTP/dITP diphosphohydrolase: rdgB (G4Z16_22230).
dGTP <=> Deoxyguanosine. dGTP + H2O <=> Deoxyguanosine + Triphosphate (R01856, EC 3.1.5.1). Catalysed by dGTPase: G4Z16_24265.
Deoxyguanosine <=> dGMP. dGMP + H2O <=> Deoxyguanosine + Orthophosphate (R01968, EC 3.1.3.5). Catalysed by 5'-nucleotidase: G4Z16_09280, G4Z16_19855; 5'-nucleotidase: G4Z16_22265.
Deoxyguanosine <=> Guanine. Deoxyguanosine + Orthophosphate <=> Guanine + 2-Deoxy-D-ribose 1-phosphate (R01969, EC 2.4.2.1). Catalysed by purine-nucleoside phosphorylase: G4Z16_11160.
Tetrahydrofolate <=> 10-Formyltetrahydrofolate. 10-Formyltetrahydrofolate + H2O <=> Formate + Tetrahydrofolate (R00944, EC 3.5.1.10). Catalysed by formyltetrahydrofolate deformylase: purU (G4Z16_19620).
Folinic acid <=> 5,10-Methenyltetrahydrofolate. ATP + Folinic acid + H+ <=> ADP + Orthophosphate + 5,10-Methenyltetrahydrofolate (R02301, EC 6.3.3.2). Catalysed by 5-formyltetrahydrofolate cyclo-ligase: G4Z16_20435.
Tetrahydrofolate <=> 10-Formyltetrahydrofolate. L-Methionyl-tRNA + 10-Formyltetrahydrofolate <=> Tetrahydrofolate + N-Formylmethionyl-tRNA (R03940, EC 2.1.2.9). Catalysed by methionyl-tRNA formyltransferase: G4Z16_29545.
Tetrahydrofolate <=> 5,10-Methenyltetrahydrofolate. 5'-Phosphoribosylglycinamide + 5,10-Methenyltetrahydrofolate + H2O <=> 5'-Phosphoribosyl-N-formylglycinamide + Tetrahydrofolate (R04326, EC 2.1.2.2). Catalysed by phosphoribosylglycinamide formyltransferase 1: G4Z16_11595.
Thiosulfate <=> Sulfite. Thiosulfate + Cyanide ion <=> Sulfite + Thiocyanate (R01931, EC 2.8.1.1). Catalysed by thiosulfate/3-mercaptopyruvate sulfurtransferase: G4Z16_06815, G4Z16_18595.
Adenylyl sulfate <=> P1,P4-Bis(5'-adenosyl)tetraphosphate. Adenylyl sulfate + ATP <=> Sulfate + P1,P4-Bis(5'-adenosyl)tetraphosphate (R01618, EC 2.7.7.53). Catalysed by ATP adenylyltransferase: G4Z16_29255.
AMP <=> Adenosine. ATP + Adenosine <=> ADP + AMP (R00185, EC 2.7.1.20). Catalysed by adenosine kinase: G4Z16_25880.
Adenosine <=> Adenine. Adenosine + Orthophosphate <=> Adenine + alpha-D-Ribose 1-phosphate (R01561, EC 2.4.2.1). Catalysed by purine-nucleoside phosphorylase: G4Z16_11160; purine-nucleoside/S-methyl-5'-thioadenosine phosphorylase / adenosine deaminase: pgeF.
AMP <=> Adenine. AMP + Diphosphate <=> Adenine + 5-Phospho-alpha-D-ribose 1-diphosphate (R00190, EC 2.4.2.7). Catalysed by adenine phosphoribosyltransferase: G4Z16_29350.
P1,P4-Bis(5'-adenosyl)tetraphosphate <=> ADP. ADP + ATP <=> Orthophosphate + P1,P4-Bis(5'-adenosyl)tetraphosphate (R00126, EC 2.7.7.53). Catalysed by ATP adenylyltransferase: G4Z16_29255.
ATP <=> 3',5'-Cyclic AMP. ATP <=> 3',5'-Cyclic AMP + Diphosphate (R00089, EC 4.6.1.1). Catalysed by adenylate cyclase: G4Z16_11110.
3',5'-Cyclic AMP <=> AMP. 3',5'-Cyclic AMP + H2O <=> AMP (R00191, EC 3.1.4.53). Catalysed by 3',5'-cyclic-AMP phosphodiesterase: G4Z16_07605.
dATP <=> dADP. dATP + Pyruvate <=> dADP + Phosphoenolpyruvate (R01138, EC 2.7.1.40). Catalysed by pyruvate kinase: pyk.
dADP <=> dAMP. ATP + dAMP <=> ADP + dADP (R01547, EC 2.7.4.3). Catalysed by adenylate kinase: G4Z16_12005.
dAMP <=> Deoxyadenosine. dAMP + H2O <=> Deoxyadenosine + Orthophosphate (R02088, EC 3.1.3.5). Catalysed by 5'-nucleotidase: G4Z16_09280, G4Z16_19855; 5'-nucleotidase: G4Z16_22265.
Deoxyadenosine <=> Deoxyinosine. Deoxyadenosine + H2O <=> Deoxyinosine + Ammonia (R02556, EC 3.5.4.4). Catalysed by adenosine deaminase: G4Z16_11265, G4Z16_12275.
Deoxyadenosine <=> Adenine. Deoxyadenosine + Orthophosphate <=> Adenine + 2-Deoxy-D-ribose 1-phosphate (R02557, EC 2.4.2.1). Catalysed by purine-nucleoside phosphorylase: G4Z16_11160.
Dimethyl sulfone <=> Methanesulfonic acid. Dimethyl sulfone + 2 Reduced FMN + 2 Oxygen <=> Methanesulfonic acid + Formaldehyde + 2 FMN + 2 H2O (R10203, EC 1.14.14.35). Catalysed by dimethylsulfone monooxygenase: sfnG (G4Z16_06315).
Methanesulfonic acid <=> Sulfite. Methanesulfonic acid + Reduced FMN + Oxygen <=> FMN + Sulfite + H2O + Formaldehyde (R10206, EC 1.14.14.34, 1.14.14.5). Catalysed by FMN reductase: ssuE (G4Z16_02815), ssuE (G4Z16_06325); alkanesulfonate monooxygenase: G4Z16_02805.
L-Methionine <=> Methanethiol. L-Methionine + H2O <=> Methanethiol + Ammonia + 2-Oxobutanoate (R00654, EC 4.4.1.11). Catalysed by methionine-gamma-lyase: G4Z16_05570.
Cob(I)yrinate a,c diamide <=> Adenosyl cobyrinate a,c diamide. Cob(I)yrinate a,c diamide + ATP <=> Adenosyl cobyrinate a,c diamide + Triphosphate (R05220, EC 2.5.1.17). Catalysed by cob(I)alamin adenosyltransferase: G4Z16_09055; cob(I)alamin adenosyltransferase: cobO.
1-(5'-Phosphoribosyl)-5-amino-4-imidazolecarboxamide <=> 5-Amino-4-imidazolecarboxyamide. 1-(5'-Phosphoribosyl)-5-amino-4-imidazolecarboxamide + Diphosphate <=> 5-Amino-4-imidazolecarboxyamide + 5-Phospho-alpha-D-ribose 1-diphosphate (R04378, EC 2.4.2.7). Catalysed by adenine phosphoribosyltransferase: G4Z16_29350.
Hypoxanthine <=> Deoxyinosine. Deoxyinosine + Orthophosphate <=> Hypoxanthine + 2-Deoxy-D-ribose 1-phosphate (R02748, EC 2.4.2.1). Catalysed by purine-nucleoside phosphorylase: G4Z16_11160.
IMP <=> Hypoxanthine. IMP + Diphosphate <=> Hypoxanthine + 5-Phospho-alpha-D-ribose 1-diphosphate (R01132, EC 2.4.2.8). Catalysed by hypoxanthine phosphoribosyltransferase: hpt.
IMP <=> GMP. IMP + Ammonia + NADP+ <=> GMP + NADPH + H+ (R01134, EC 1.7.1.7). Catalysed by GMP reductase: G4Z16_29705.
Dimethylallyl diphosphate <=> tRNA containing 6-isopentenyladenosine. Dimethylallyl diphosphate + tRNA adenine <=> Diphosphate + tRNA containing 6-isopentenyladenosine (R01122, EC 2.5.1.75). Catalysed by tRNA dimethylallyltransferase: miaA (G4Z16_07060).
3-Methyl-2-oxobutanoic acid <=> L-Valine. L-Valine + Pyruvate <=> 3-Methyl-2-oxobutanoic acid + L-Alanine (R01215, EC 2.6.1.66). Catalysed by alanine-synthesizing transaminase: G4Z16_10880.
3-Methyl-2-oxobutanoic acid <=> L-Valine. L-Valine + H2O + NAD+ <=> 3-Methyl-2-oxobutanoic acid + Ammonia + NADH + H+ (R01434, EC 1.4.1.23). Catalysed by valine dehydrogenase (NAD+): G4Z16_17790.
3-Methyl-2-oxobutanoic acid <=> [Dihydrolipoyllysine-residue (2-methylpropanoyl)transferase] S-(2-methylpropanoyl)dihydrolipoyllysine. 3-Methyl-2-oxobutanoic acid + Enzyme N6-(lipoyl)lysine <=> [Dihydrolipoyllysine-residue (2-methylpropanoyl)transferase] S-(2-methylpropanoyl)dihydrolipoyllysine + CO2 (R01701, EC 1.2.4.4). Catalysed by 2-oxoisovalerate dehydrogenase E1 component subunit alpha: pdhA; 2-oxoisovalerate dehydrogenase E1 component subunit beta: G4Z16_16570, G4Z16_16655.
2-Oxobutanoate <=> 2-(alpha-Hydroxypropyl)thiamine diphosphate. 2-Oxobutanoate + Thiamin diphosphate <=> 2-(alpha-Hydroxypropyl)thiamine diphosphate + CO2 (R10996, EC 1.2.4.4). Catalysed by 2-oxoisovalerate dehydrogenase E1 component subunit alpha: pdhA; 2-oxoisovalerate dehydrogenase E1 component subunit beta: G4Z16_16570, G4Z16_16655.
2-(alpha-Hydroxypropyl)thiamine diphosphate <=> Enzyme N6-(S-propyldihydrolipoyl)lysine. 2-(alpha-Hydroxypropyl)thiamine diphosphate + Enzyme N6-(lipoyl)lysine <=> Enzyme N6-(S-propyldihydrolipoyl)lysine + Thiamin diphosphate (R10997, EC 1.2.4.4). Catalysed by 2-oxoisovalerate dehydrogenase E1 component subunit alpha: pdhA; 2-oxoisovalerate dehydrogenase E1 component subunit beta: G4Z16_16570, G4Z16_16655.
(S)-3-Methyl-2-oxopentanoic acid <=> [Dihydrolipoyllysine-residue (2-methylpropanoyl)transferase] S-(2-methylbutanoyl)dihydrolipoyllysine. (S)-3-Methyl-2-oxopentanoic acid + Enzyme N6-(lipoyl)lysine <=> [Dihydrolipoyllysine-residue (2-methylpropanoyl)transferase] S-(2-methylbutanoyl)dihydrolipoyllysine + CO2 (R04225, EC 1.2.4.4). Catalysed by 2-oxoisovalerate dehydrogenase E1 component subunit alpha: pdhA; 2-oxoisovalerate dehydrogenase E1 component subunit beta: G4Z16_16570, G4Z16_16655.
(S)-2-Methylbutanoyl-CoA <=> [Dihydrolipoyllysine-residue (2-methylpropanoyl)transferase] S-(2-methylbutanoyl)dihydrolipoyllysine. (S)-2-Methylbutanoyl-CoA + Enzyme N6-(dihydrolipoyl)lysine <=> CoA + [Dihydrolipoyllysine-residue (2-methylpropanoyl)transferase] S-(2-methylbutanoyl)dihydrolipoyllysine (R03174, EC 2.3.1.168). Catalysed by 2-oxoisovalerate dehydrogenase E2 component (dihydrolipoyl transacylase): G4Z16_16565, G4Z16_16660.
alpha-D-Glucose <=> D-Fructose (R00878, EC 5.3.1.5). Catalysed by xylose isomerase: xylA (G4Z16_00405).
D-Fructose <=> D-Fructose 6-phosphate. ATP + D-Fructose <=> ADP + D-Fructose 6-phosphate (R00760, EC 2.7.1.4). Catalysed by fructokinase: G4Z16_05660.
D-Fructose 1-phosphate <=> Glycerone phosphate. D-Fructose 1-phosphate <=> Glycerone phosphate + D-Glyceraldehyde (R02568, EC 4.1.2.13). Catalysed by fructose-bisphosphate aldolase, class II: G4Z16_03690, fbaA.
D-Fructose 1-phosphate <=> D-Fructose 1,6-bisphosphate. ATP + D-Fructose 1-phosphate <=> ADP + D-Fructose 1,6-bisphosphate (R13203, EC 2.7.1.56). Catalysed by 1-phosphofructokinase: pfkB (G4Z16_20005).
D-Fructose <=> D-Fructose 1-phosphate. Protein N(pi)-phospho-L-histidine + D-Fructose <=> Protein histidine + D-Fructose 1-phosphate (R03232, EC 2.7.1.202). Catalysed by fructose PTS system EIIBC or EIIC component: G4Z16_20010.
alpha-D-Glucose <=> beta-D-Glucose (R01602, EC 5.1.3.3). Catalysed by aldose 1-epimerase: G4Z16_02245, G4Z16_17510.
beta-D-Glucose <=> beta-D-Glucose 6-phosphate. ATP + beta-D-Glucose <=> ADP + beta-D-Glucose 6-phosphate (R01600, EC 2.7.1.2). Catalysed by glucokinase: G4Z16_03105, G4Z16_05000, G4Z16_19110, G4Z16_26015, G4Z16_30225.
alpha-D-Glucose <=> Dextrin. Dextrin + H2O <=> D-Glucose + Dextrin (R01791, EC 3.2.1.3). Catalysed by glucoamylase: G4Z16_30520.
alpha-D-Glucose 6-phosphate <=> alpha-D-Glucose. Protein N(pi)-phospho-L-histidine + D-Glucose <=> Protein histidine + alpha-D-Glucose 6-phosphate (R02738, EC 2.7.1.199). Catalysed by sugar PTS system EIIA component: G4Z16_30615.
CTP <=> CMP. CTP + H2O <=> CMP + Diphosphate (R00515, EC 3.6.1.-). Catalysed by nucleoside triphosphate pyrophosphatase: G4Z16_11130.
CMP <=> Cytidine. CMP + H2O <=> Cytidine + Orthophosphate (R00511, EC 3.1.3.5). Catalysed by 5'-nucleotidase: G4Z16_09280, G4Z16_19855; 5'-nucleotidase: G4Z16_22265.
Cytidine <=> Uridine. Cytidine + H2O <=> Uridine + Ammonia (R01878, EC 3.5.4.5). Catalysed by cytidine deaminase: G4Z16_05035, G4Z16_11305.
3-Oxo-3-ureidopropanoate <=> Malonate. 3-Oxo-3-ureidopropanoate + H2O <=> Malonate + Urea (R07629, EC 3.5.1.95). Catalysed by ureidomalonase: G4Z16_27235.
CDP <=> CMP. ATP + CMP <=> ADP + CDP (R00512, EC 2.7.4.25). Catalysed by CMP/dCMP kinase: G4Z16_27740.
dCTP <=> dUTP. dCTP + H2O <=> dUTP + Ammonia (R02325, EC 3.5.4.13). Catalysed by dCTP deaminase: G4Z16_17380.
dUDP <=> dUMP. ATP + dUMP <=> ADP + dUDP (R02098, EC 2.7.4.9). Catalysed by dTMP kinase: tmk.
D-Proline <=> 1-Pyrroline-2-carboxylate. D-Proline + Oxygen <=> 1-Pyrroline-2-carboxylate + Hydrogen peroxide (R02894, EC 1.4.3.3). Catalysed by D-amino-acid oxidase: G4Z16_03600.
Cadaverine <=> 5-Aminopentanal. Cadaverine + H2O + Oxygen <=> 5-Aminopentanal + Ammonia + Hydrogen peroxide (R06740, EC 1.4.3.21). Catalysed by primary-amine oxidase: G4Z16_01530.
L-Serine <=> Dehydroalanine. L-Serine <=> Dehydroalanine + H2O (R00590, EC 4.3.1.17). Catalysed by L-serine dehydratase: G4Z16_08645.
L-Serine <=> L-Cysteine. L-Serine + Hydrogen sulfide <=> L-Cysteine + H2O (R00891, EC 4.2.1.22). Catalysed by cystathionine beta-synthase: G4Z16_21235.
L-Serine <=> 5,10-Methylenetetrahydromethanopterin. L-Serine + 5,6,7,8-Tetrahydromethanopterin <=> 5,10-Methylenetetrahydromethanopterin + Glycine + H2O (R09099, EC 2.1.2.1). Catalysed by glycine hydroxymethyltransferase: G4Z16_08640.
D-Glycerate <=> 2-Hydroxy-3-oxopropanoate. D-Glycerate + NAD+ <=> 2-Hydroxy-3-oxopropanoate + NADH + H+ (R01745, EC 1.1.1.60). Catalysed by 2-hydroxy-3-oxopropionate reductase: G4Z16_05275.
D-Glycerate <=> 2-Hydroxy-3-oxopropanoate. D-Glycerate + NADP+ <=> 2-Hydroxy-3-oxopropanoate + NADPH + H+ (R01747, EC 1.1.1.60). Catalysed by 2-hydroxy-3-oxopropionate reductase: G4Z16_05275.
Chitin <=> N-Acetyl-D-glucosamine. Chitin + H2O <=> N-Acetyl-D-glucosamine + Chitin (R01206, EC 3.2.1.14). Catalysed by chitinase: G4Z16_00200, G4Z16_08780, G4Z16_10825, G4Z16_24650.
